Histidine metabolism - Alteromonas sp. RW2A1
KEGG pathway altr00340
Organism: Alteromonas sp. RW2A1 (Prokaryotes > Bacteria > other Gammaproteobacteria > Alteromonas)
Derived from the reference map by orthology, which does not show that the pathway is active here.
Class: Metabolism > Amino acid metabolism

## Histidine biosynthesis, PRPP => histidine (module M00026, complete in this genome)
1) 5-Phospho-alpha-D-ribose 1-diphosphate <=> 1-(5-Phospho-D-ribosyl)-ATP. 1-(5-Phospho-D-ribosyl)-ATP + Diphosphate <=> ATP + 5-Phospho-alpha-D-ribose 1-diphosphate (R01071, EC 2.4.2.17). Catalysed by ATP phosphoribosyltransferase: BM528_07180.
2) 1-(5-Phospho-D-ribosyl)-ATP => Phosphoribosyl-AMP. 1-(5-Phospho-D-ribosyl)-ATP + H2O <=> Phosphoribosyl-AMP + Diphosphate (R04035, EC 3.6.1.31). Catalysed by phosphoribosyl-AMP cyclohydrolase / phosphoribosyl-ATP pyrophosphohydrolase: BM528_07215.
3) Phosphoribosyl-AMP => 5-(5-Phospho-D-ribosylaminoformimino)-1-(5-phosphoribosyl)-imidazole-4-carboxamide. Phosphoribosyl-AMP + H2O <=> 5-(5-Phospho-D-ribosylaminoformimino)-1-(5-phosphoribosyl)-imidazole-4-carboxamide (R04037, EC 3.5.4.19). Catalysed by phosphoribosyl-AMP cyclohydrolase / phosphoribosyl-ATP pyrophosphohydrolase: BM528_07215.
4) 5-(5-Phospho-D-ribosylaminoformimino)-1-(5-phosphoribosyl)-imidazole-4-carboxamide <=> N-(5'-Phospho-D-1'-ribulosylformimino)-5-amino-1-(5''-phospho-D-ribosyl)-4-imidazolecarboxamide (R04640, EC 5.3.1.16). Catalysed by phosphoribosylformimino-5-aminoimidazole carboxamide ribotide isomerase: BM528_07205.
5) N-(5'-Phospho-D-1'-ribulosylformimino)-5-amino-1-(5''-phospho-D-ribosyl)-4-imidazolecarboxamide => D-erythro-1-(Imidazol-4-yl)glycerol 3-phosphate. N-(5'-Phospho-D-1'-ribulosylformimino)-5-amino-1-(5''-phospho-D-ribosyl)-4-imidazolecarboxamide + L-Glutamine <=> D-erythro-1-(Imidazol-4-yl)glycerol 3-phosphate + 1-(5'-Phosphoribosyl)-5-amino-4-imidazolecarboxamide + L-Glutamate (R04558, EC 4.3.2.10). Catalysed by imidazole glycerol-phosphate synthase subunit HisF: BM528_07210; imidazole glycerol-phosphate synthase subunit HisH: BM528_07200.
6) D-erythro-1-(Imidazol-4-yl)glycerol 3-phosphate => 3-(Imidazol-4-yl)-2-oxopropyl phosphate. D-erythro-1-(Imidazol-4-yl)glycerol 3-phosphate <=> 3-(Imidazol-4-yl)-2-oxopropyl phosphate + H2O (R03457, EC 4.2.1.19). Catalysed by imidazoleglycerol-phosphate dehydratase / histidinol-phosphatase: BM528_07195.
7) 3-(Imidazol-4-yl)-2-oxopropyl phosphate <=> L-Histidinol phosphate. L-Histidinol phosphate + 2-Oxoglutarate <=> 3-(Imidazol-4-yl)-2-oxopropyl phosphate + L-Glutamate (R03243, EC 2.6.1.9). Catalysed by histidinol-phosphate aminotransferase: BM528_07190, BM528_15045.
8) L-Histidinol phosphate => L-Histidinol. L-Histidinol phosphate + H2O <=> L-Histidinol + Orthophosphate (R03013, EC 3.1.3.15). Catalysed by imidazoleglycerol-phosphate dehydratase / histidinol-phosphatase: BM528_07195.
9) L-Histidinol => L-Histidinal. L-Histidinol + NAD+ <=> L-Histidinal + NADH + H+ (R03012, EC 1.1.1.23). Catalysed by histidinol dehydrogenase: BM528_07185.
10) L-Histidinal => L-Histidine. L-Histidinal + H2O + NAD+ <=> L-Histidine + NADH + H+ (R01163, EC 1.1.1.23). Catalysed by histidinol dehydrogenase: BM528_07185.

## Further reactions
* Imidazole-4-acetaldehyde => Imidazole-4-acetate. Imidazole-4-acetaldehyde + NAD+ + H2O <=> Imidazole-4-acetate + NADH + H+ (R04065, EC 1.2.1.3). Catalysed by aldehyde dehydrogenase (NAD+): BM528_02540.
* N-Formyl-L-aspartate => L-Aspartate. N-Formyl-L-aspartate + H2O <=> Formate + L-Aspartate (R00526, EC 3.5.1.15). Catalysed by aspartoacylase: BM528_13900.

## Modules complete in this genome
* Histidine biosynthesis, PRPP => histidine (M00026)
